Fatty acid oxidation in Burkholderia cepacia GG4
Subsystem of AGORA 1.03 Burkholderia cepacia GG4, a genome-scale metabolic model of Burkholderia cepacia GG4. It holds 10 reactions and 14 genes.

reaction | equation | compartment | EC | gene rule | PMID
acetyl-CoA C-acyltransferase (butanoyl-CoA) (r) | Acetyl-CoA + Butanoyl-CoA ⇌ 3-Oxohexanoyl-CoA + CoA | cytosol | 2.3.1.16, 2.3.1.9 | (g.23290.CDS.5278 or g.23290.CDS.1512 or g.23290.CDS.19 or g.23290.CDS.3993 or g.23290.CDS.579 or g.23290.CDS.1410 or g.23290.CDS.4633 or g.23290.CDS.4201) or (g.23290.CDS.19 or g.23290.CDS.6102 or g.23290.CDS.1512 or g.23290.CDS.579 or g.23290.CDS.4201 or g.23290.CDS.4633 or g.23290.CDS.5809) | -
acetyl-CoA C-acyltransferase (hexanoyl-CoA) (r) | Acetyl-CoA + Hexanoyl-CoA (n-C6:0CoA) ⇌ 3-Oxooctanoyl-CoA + CoA | cytosol | 2.3.1.9 | g.23290.CDS.1512 or g.23290.CDS.19 or g.23290.CDS.5278 or g.23290.CDS.579 or g.23290.CDS.3993 or g.23290.CDS.1410 or g.23290.CDS.4201 or g.23290.CDS.4633 | -
acetyl-CoA C-acyltransferase (octanoyl-CoA) (r) | Acetyl-CoA + Octanoyl-CoA (n-C8:0CoA) ⇌ 3-Oxodecanoyl-CoA + CoA | cytosol | 2.3.1.16, 2.3.1.9 | g.23290.CDS.579 or g.23290.CDS.3993 or g.23290.CDS.19 or g.23290.CDS.1512 or g.23290.CDS.5278 or g.23290.CDS.4201 or g.23290.CDS.4633 or g.23290.CDS.1410 | -
acetyl-CoA C-acyltransferase (decanoyl-CoA) (r) | Acetyl-CoA + Decanoyl-CoA (n-C10:0CoA) ⇌ 3-Oxododecanoyl-CoA + CoA | cytosol | 2.3.1.9 | g.23290.CDS.4633 or g.23290.CDS.4201 or g.23290.CDS.1410 or g.23290.CDS.579 or g.23290.CDS.3993 or g.23290.CDS.1512 or g.23290.CDS.19 or g.23290.CDS.5278 | -
acetyl-CoA C-acyltransferase (dodecanoyl-CoA) (r) | Acetyl-CoA + Dodecanoyl-CoA (n-C12:0CoA) ⇌ 3-Oxotetradecanoyl-CoA + CoA | cytosol | 2.3.1.16, 2.3.1.9 | g.23290.CDS.4201 or g.23290.CDS.4633 or g.23290.CDS.1410 or g.23290.CDS.579 or g.23290.CDS.3993 or g.23290.CDS.1512 or g.23290.CDS.19 or g.23290.CDS.5278 | -
acetyl-CoA C-acyltransferase (tetradecanoyl-CoA) (r) | Acetyl-CoA + Tetradecanoyl-CoA (n-C14:0CoA) ⇌ 3-oxopalmitoyl-CoA(4-) + CoA | cytosol | 2.3.1.155, 2.3.1.16, 2.3.1.9 | g.23290.CDS.5278 or g.23290.CDS.1512 or g.23290.CDS.19 or g.23290.CDS.3993 or g.23290.CDS.579 or g.23290.CDS.1410 or g.23290.CDS.4201 or g.23290.CDS.4633 | -
Acetyl Coenzyme A Carboxylase | Acetyl-CoA + ATP + Bicarbonate → ADP + H+ + Malonyl-CoA + phosphate | cytosol | 6.4.1.2 | 1009846.3.peg.624 | -
Malonyl Coenzyme A-Acp Transacylase | acyl carrier protein + Malonyl-CoA ⇌ CoA + Malonyl-[acyl-carrier protein] | cytosol | 2.3.1.-, 2.3.1.0, 2.3.1.39 | 1009846.3.peg.624 | -
fatty-acyl-ACP hydrolase | H2O + Octanoyl-ACP (n-C8:0ACP) → acyl carrier protein + H+ + octanoate (n-C8:0) | cytosol | 3.1.2.21 | g.23290.CDS.392 | -
Acetyl Coenzyme A Acp Transacylase | acyl carrier protein + Acetyl-CoA ⇌ Acetyl-ACP + CoA | cytosol | 2.3.1.-, 2.3.1.179, 2.3.1.180 | g.23290.CDS.2569 and g.23290.CDS.2154 | -